Path2Models BMID000000142456: Valine, leucine and isoleucine biosynthesis
Organism: Pseudomonas stutzeri (strain DSM 4166 / CMT.9.A)
24 reactions and 14 genes.
The model assigns no subsystems; reactions are grouped by the KEGG pathway of their KEGG reaction, so a group may be only a fragment of its pathway. Arrows are two-way because the pipeline did not curate directions.

1. R03898 (MNXR15483_i), EC 4.2.1.35
   H2O + citraconate(2-) <-> D-erythro-3-methylmalate(2-)  (intracellular)
   Genes: PSTAA_1789 or PSTAA_1790

2. (2R,3S)-3-methylmalate:NAD+ oxidoreductase (MNXR14719_i), EC 1.1.1.85, 1.1.1.n5
   NADH(2-) + CO(2) + 2-oxobutanoate <-> D-erythro-3-methylmalate(2-) + NAD(+)  (intracellular)
   Genes: PSTAA_1791

3. L-leucine:NAD+ oxidoreductase (deaminating) (MNXR5732_i), EC 1.4.1.9
   H(+) + NADH(2-) + NH4(+) + 4-methyl-2-oxopentanoate <-> L-leucine zwitterion + H2O + NAD(+)  (intracellular)
   Genes: PSTAA_0810 or PSTAA_3944

4. L-Leucine:2-oxoglutarate aminotransferase (MNXR31792_i), EC 2.6.1.42, 2.6.1.6, 2.6.1.67
   4-methyl-2-oxopentanoate + L-glutamate <-> L-leucine zwitterion + 2-oxoglutarate  (intracellular)
   Genes: PSTAA_3944 or PSTAA_0810

5. L-Valine:2-oxoglutarate aminotransferase (MNXR32586_i), EC 2.6.1.42, 2.6.1.6
   3-methyl-2-oxobutanoate + L-glutamate <-> L-valine zwitterion + 2-oxoglutarate  (intracellular)
   Genes: PSTAA_3944 or PSTAA_0810 or PSTAA_2646

6. L-Isoleucine:2-oxoglutarate aminotransferase (MNXR31743_i), EC 2.6.1.42, 2.6.1.67
   2-oxoglutarate + L-isoleucine zwitterion <-> (S)-3-methyl-2-oxovalerate + L-glutamate  (intracellular)
   Genes: PSTAA_3944 or PSTAA_0810

7. (R)-2,3-Dihydroxy-3-methylpentanoate hydro-lyase (MNXR1536_i), EC 4.2.1.9
   H2O + (S)-3-methyl-2-oxovalerate <-> (2R,3R)-2,3-dihydroxy-3-methylpentanoate  (intracellular)
   Genes: PSTAA_4163

8. (R)-2,3-Dihydroxy-3-methylpentanoate:NADP+ oxidoreductase (isomerizing) (MNXR15892_i), EC 1.1.1.86
   H(+) + (R)-3-hydroxy-3-methyl-2-oxopentanoate + NADPH <-> (2R,3R)-2,3-dihydroxy-3-methylpentanoate + NADP(+)  (intracellular)
   Genes: PSTAA_3419

9. (R)-2,3-Dihydroxy-3-methylbutanoate:NADP+ oxidoreductase (isomerizing) (MNXR15675_i), EC 1.1.1.86
   H(+) + 3-hydroxy-3-methyl-2-oxobutanoate + NADPH <-> NADP(+) + 2,3-dihydroxy-3-methylbutanoate  (intracellular)
   Genes: PSTAA_3419

10. 2,3-Dihydroxy-3-methylbutanoate hydro-lyase (MNXR1535_i), EC 4.2.1.9
   2,3-dihydroxy-3-methylbutanoate <-> H2O + 3-methyl-2-oxobutanoate  (intracellular)
   Genes: PSTAA_4163

11. acetyl-CoA:3-methyl-2-oxobutanoate C-acetyltransferase (thioester-hydrolysing, carboxymethyl-forming) (MNXR3135_i), EC 2.3.3.13, 4.1.3.12
   H2O + acetyl-CoA(4-) + 3-methyl-2-oxobutanoate <-> H(+) + CoA + (2S)-2-isopropylmalate(2-)  (intracellular)
   Genes: PSTAA_3178 or PSTAA_3399

12. 2-Isopropylmalate hydro-lyase (MNXR3134_i), EC 4.2.1.33
   (2S)-2-isopropylmalate(2-) <-> 2-isopropylmaleate(2-) + H2O  (intracellular)
   Genes: PSTAA_1789 or PSTAA_1790

13. 3-Isopropylmalate hydro-lyase (MNXR3133_i), EC 4.2.1.33
   (2R,3S)-3-isopropylmalate(2-) <-> 2-isopropylmaleate(2-) + H2O  (intracellular)
   Genes: PSTAA_1789 or PSTAA_1790

14. L-Valine:pyruvate aminotransferase (MNXR5342_i), EC 2.6.1.66
   3-methyl-2-oxobutanoate + L-alanine zwitterion <-> L-valine zwitterion + pyruvate  (intracellular)
   Genes: PSTAA_2646 or PSTAA_0810 or PSTAA_3944

15. pyruvate:2-oxobutanoate acetaldehydetransferase (decarboxylating) (MNXR385_i), EC 2.2.1.6, 4.1.3.18
   H(+) + 2-oxobutanoate + pyruvate <-> (S)-2-hydroxy-2-ethyl-3-oxobutanoate + CO(2)  (intracellular)
   Genes: PSTAA_3420 or PSTAA_3421

16. (S)-2-Aceto-2-hydroxybutanoate:NADP+ oxidoreductase (isomerizing) (MNXR15893_i), EC 1.1.1.86, 5.4.99.3
   (S)-2-hydroxy-2-ethyl-3-oxobutanoate <-> (R)-3-hydroxy-3-methyl-2-oxopentanoate  (intracellular)
   Genes: PSTAA_3419

17. pyruvate:pyruvate acetaldehydetransferase (decarboxylating) (MNXR392_i), EC 2.2.1.6, 4.1.3.18
   H(+) + 2 pyruvate <-> CO(2) + 2-acetyllactate  (intracellular)
   Genes: PSTAA_3420 or PSTAA_3421

18. 2-Acetolactate methylmutase (MNXR6714_i), EC 1.1.1.86, 5.4.99.3
   3-hydroxy-3-methyl-2-oxobutanoate <-> 2-acetyllactate  (intracellular)
   Genes: PSTAA_3419

19. R01652 (MNXR3962_i), EC 1.1.1.85
   H(+) + (2S)-2-isopropyl-3-oxosuccinate(2-) <-> CO(2) + 4-methyl-2-oxopentanoate  (intracellular)
   Genes: PSTAA_1791

20. L-Valine:NAD+ oxidoreductase(deaminating) (MNXR14818_i), EC 1.4.1.23, 1.4.1.9
   H(+) + NADH(2-) + NH4(+) + 3-methyl-2-oxobutanoate <-> L-valine zwitterion + H2O + NAD(+)  (intracellular)
   Genes: PSTAA_0810 or PSTAA_2646 or PSTAA_3944

21. 3-Isopropylmalate:NAD+ oxidoreductase (MNXR3132_i), EC 1.1.1.85
   H(+) + NADH(2-) + (2S)-2-isopropyl-3-oxosuccinate(2-) <-> NAD(+) + (2R,3S)-3-isopropylmalate(2-)  (intracellular)
   Genes: PSTAA_1791

22. L-Isoleucine:NAD+ oxidoreductase(deaminating) (MNXR14982_i), EC 1.4.1.9
   H2O + L-isoleucine zwitterion + NAD(+) <-> H(+) + NADH(2-) + NH4(+) + (S)-3-methyl-2-oxovalerate  (intracellular)
   Genes: PSTAA_0810 or PSTAA_3944

23. L-threonine ammonia-lyase (2-oxobutanoate-forming) (MNXR5058_i), EC 4.3.1.19
   NH4(+) + 2-oxobutanoate <-> L-threonine zwitterion  (intracellular)
   Genes: PSTAA_0458 or PSTAA_3835

24. (R)-2-Methylmalate hydro-lyase (MNXR7636_i), EC 4.2.1.35
   H2O + citraconate(2-) <-> D-citramalate(2-)  (intracellular)
   Genes: PSTAA_1789 or PSTAA_1790